One subsystem of C_scindens_ATCC35704 (cumbof/muODE), a genome-scale metabolic model of an organism or community that the file does not name: 7 reactions and 2 genes.

1. Uridine:phosphate alpha-D-ribosyltransferase, EC 2.4.2.3, 2.4.2.2
   Phosphate + Uridine <=> Uracil + Ribose 1-phosphate  (cytosol)
   Genes: CP036170_1_2781

2. deoxyuridine:orthophosphate 2-deoxy-D-ribosyltransferase, EC 2.4.2.3, 2.4.2.2
   Phosphate + Deoxyuridine <=> Uracil + deoxyribose-1-phosphate  (cytosol)
   Genes: CP036170_1_2782

3. Deoxyguanosine:orthophosphate ribosyltransferase, EC 2.4.2.1
   Phosphate + Deoxyguanosine <=> Guanine + deoxyribose-1-phosphate  (cytosol)
   Genes: CP036170_1_2782

4. Deoxyinosine:orthophosphate ribosyltransferase, EC 2.4.2.1
   Phosphate + Deoxyinosine <=> HYXN + deoxyribose-1-phosphate  (cytosol)
   Genes: CP036170_1_2782

5. Cytidine:orthophosphate alpha-D-ribosyltransferase, EC 2.4.2.3, 2.4.2.2
   Phosphate + Cytidine <=> Ribose 1-phosphate + Cytosine  (cytosol)
   Genes: CP036170_1_2781

6. 5-fluorouridine:phosphate alpha-D-ribosyltransferase, EC 2.4.2.3, 2.4.2.2
   Ribose 1-phosphate + 5-FU <=> Phosphate + 5-Fluorouridine  (cytosol)
   Genes: CP036170_1_2781

7. Pyrimidine-nucleoside:orthophosphate alpha-D-ribosyltransferase, EC 2.4.2.3, 2.4.2.2
   Phosphate + N-D-Ribosylpyrimidine => H+ + Ribose 1-phosphate + Pyrimidine  (cytosol)
   Genes: CP036170_1_2781

Genes: CP036170_1_2781, CP036170_1_2782

Subsystem: pyrimidine deoxyribonucleosides degradation